Sulfur metabolism in Staphylococcus lugdunensis
Subsystem of 28035.8 (emmamglass/ProbioticsAndWomensHealth), a genome-scale metabolic model of Staphylococcus lugdunensis. It holds 6 reactions and 9 genes.
The model file names no subsystems; reactions are grouped by the subsystem or pathway that their identifiers have in BiGG, VMH, KEGG or MetaCyc, so a group may be only a fragment of its pathway.
The model names genes by KEGG entries, such as bbt:BBta_4737. These are probably homologs, not this organism's own genes.

- Alkanesulfonate + O2 + FMNH2 <=> Sulfite + RCHO + H2O + FMN in the cytosol. alkanesulfonate, reduced-FMN:oxygen oxidoreductase (EC 1.14.14.5), encoded by bbt:BBta_4737 or pam:PANA_1376 or ava:Ava_2443.
- HCN + H2S2O3 <=> Thiocyanate + H+ + Sulfite in the cytosol. thiosulfate:cyanide sulfurtranserase (EC 2.8.1.1), encoded by bri:FDF13_08965.
- 3-phosphoadenylylsulfate + trdrd <=> Adenosine 3-5-bisphosphate + H+ + Sulfite + trdox in the cytosol. Phosphoadenylyl-Sulfate Reductase (Thioredoxin) (EC 1.8.4.8), encoded by slg:SLGD_00355.
- H2O + 3-phosphoadenylylsulfate => Phosphate + APS in the cytosol. 3'-Phospho-5'-Adenylyl Sulfate 3'-Phosphohydrolase (EC 3.1.3.7), encoded by slg:SLGD_01226 or pca:Pcar_1558.
- H2O + Homocysteine => NH3 + H+ + 2-Oxobutyrate + H2S in the cytosol. L-Homocysteine Hydrogen-Sulfide-Lyase (Deaminating; 2-Oxobutanoate-Forming) (EC 4.4.1.2), encoded by slg:SLGD_02456.
- Decylubiquinone + 2 H2S2O3 <=> Decylubiquinol + Tetrathionate in the cytosol. thiosulfate:6-decylubiquinone oxidoreductase (EC 1.8.5.2), encoded by slg:SLGD_00121.